D-Alanine metabolism in Acinetobacter baumannii (strain TCDC-AB0715)
Subsystem of Path2Models BMID000000142428, a genome-scale metabolic model of Acinetobacter baumannii (strain TCDC-AB0715). It holds 2 reactions and 3 genes.
The model assigns no subsystems; reactions are grouped by the KEGG pathway of their KEGG reaction, so a group may be only a fragment of its pathway. Arrows are two-way because the pipeline did not curate directions.

- H(+) + D-alanyl-D-alanine + ADP + phosphate <=> 2 D-alanine zwitterion + ATP in the intracellular. D-alanine:D-alanine ligase (ADP-forming) (EC 6.3.2.4), encoded by ABTW07_3740.
- D-alanine zwitterion <=> L-alanine zwitterion in the intracellular. alanine racemase (EC 5.1.1.1), encoded by ABTW07_0124 or ABTW07_2569.

Genes: ABTW07_3740, ABTW07_0124, ABTW07_2569